Pathway: Carbon metabolism - Alloactinosynnema sp. L-07
KEGG pathway alo01200
Organism: Alloactinosynnema sp. L-07 (Prokaryotes > Bacteria > Actinomycetota > Alloactinosynnema)
Derived from the reference map by orthology, which does not show that the pathway is active here.
Class: Pathway map

Pentose phosphate pathway (Pentose phosphate cycle) (module M00004, complete in this genome):
(1) beta-D-Glucose 6-phosphate => D-Glucono-1,5-lactone 6-phosphate. beta-D-Glucose 6-phosphate + NADP+ <=> D-Glucono-1,5-lactone 6-phosphate + NADPH + H+ (R02736, EC 1.1.1.363, 1.1.1.49). Catalysed by glucose-6-phosphate 1-dehydrogenase: CRK56330, CRK57374. Alternatively: beta-D-Glucose 6-phosphate + NAD+ <=> D-Glucono-1,5-lactone 6-phosphate + NADH + H+ (R10907, EC 1.1.1.363). Catalysed by glucose-6-phosphate 1-dehydrogenase: CRK56330, CRK57374.
(2) D-Glucono-1,5-lactone 6-phosphate => 6-Phospho-D-gluconate. D-Glucono-1,5-lactone 6-phosphate + H2O <=> 6-Phospho-D-gluconate (R02035, EC 3.1.1.31). Catalysed by 6-phosphogluconolactonase: CRK56328.
(3) 6-Phospho-D-gluconate => D-Ribulose 5-phosphate. 6-Phospho-D-gluconate + NADP+ <=> D-Ribulose 5-phosphate + CO2 + NADPH + H+ (R01528, EC 1.1.1.44). Catalysed by 6-phosphogluconate dehydrogenase: CRK60716. Alternatively: 6-Phospho-D-gluconate + NAD+ <=> D-Ribulose 5-phosphate + CO2 + NADH + H+ (R10221, EC 1.1.1.343). Catalysed by 6-phosphogluconate dehydrogenase: CRK60716.
(4) D-Ribulose 5-phosphate <=> D-Xylulose 5-phosphate (R01529, EC 5.1.3.1). Catalysed by ribulose-phosphate 3-epimerase: CRK55225, CRK56300.
(5) From the product of step 3: D-Ribulose 5-phosphate <=> D-Ribose 5-phosphate. D-Ribose 5-phosphate <=> D-Ribulose 5-phosphate (R01056, EC 5.3.1.6). Catalysed by ribose 5-phosphate isomerase B: CRK55377.
(6) D-Ribose 5-phosphate + D-Xylulose 5-phosphate <=> Sedoheptulose 7-phosphate + D-Glyceraldehyde 3-phosphate. Sedoheptulose 7-phosphate + D-Glyceraldehyde 3-phosphate <=> D-Ribose 5-phosphate + D-Xylulose 5-phosphate (R01641, EC 2.2.1.1). Catalysed by transketolase: CRK56333, CRK58827, CRK58828.
(7) Sedoheptulose 7-phosphate + D-Glyceraldehyde 3-phosphate <=> D-Erythrose 4-phosphate + D-Fructose 6-phosphate (R08575, EC 2.2.1.2). Catalysed by transaldolase: CRK56332.
(8) D-Erythrose 4-phosphate + D-Xylulose 5-phosphate <=> D-Fructose 6-phosphate + D-Glyceraldehyde 3-phosphate. D-Fructose 6-phosphate + D-Glyceraldehyde 3-phosphate <=> D-Erythrose 4-phosphate + D-Xylulose 5-phosphate (R01067, EC 2.2.1.1). Catalysed by transketolase: CRK56333, CRK58827, CRK58828.
(9) D-Fructose 6-phosphate <=> alpha-D-Glucose 6-phosphate. alpha-D-Glucose 6-phosphate <=> D-Fructose 6-phosphate (R13199, EC 5.3.1.9). Catalysed by glucose-6-phosphate isomerase: CRK56331; glucose/mannose-6-phosphate isomerase: CRK56709.
(10) alpha-D-Glucose 6-phosphate <=> beta-D-Glucose 6-phosphate (R02739, EC 5.3.1.9). Catalysed by glucose-6-phosphate isomerase: CRK56331; glucose/mannose-6-phosphate isomerase: CRK56709.

Glycolysis (Embden-Meyerhof pathway), glucose => pyruvate (module M00001, complete in this genome):
(1) alpha-D-Glucose => alpha-D-Glucose 6-phosphate. ATP + alpha-D-Glucose <=> ADP + alpha-D-Glucose 6-phosphate (R01786, EC 2.7.1.2). Catalysed by glucokinase: CRK55711, CRK56637, CRK57379, CRK60605. Alternatively: Polyphosphate + alpha-D-Glucose <=> Polyphosphate + alpha-D-Glucose 6-phosphate (R02189, EC 2.7.1.63). Catalysed by polyphosphate glucokinase: CRK55831.
(2) alpha-D-Glucose 6-phosphate <=> D-Fructose 6-phosphate. Reaction R13199 (CRK56331, CRK56709), as in step 9 of module M00004.
(3) D-Fructose 6-phosphate => D-Fructose 1,6-bisphosphate. ATP + D-Fructose 6-phosphate <=> ADP + D-Fructose 1,6-bisphosphate (R00756, EC 2.7.1.11). Catalysed by ATP-dependent phosphofructokinase / diphosphate-dependent phosphofructokinase: CRK55716.
(4) D-Fructose 1,6-bisphosphate <=> Glycerone phosphate + D-Glyceraldehyde 3-phosphate (R01068, EC 4.1.2.13). Catalysed by fructose-bisphosphate aldolase, class II: CRK57381, CRK60485.
(5) Glycerone phosphate <=> D-Glyceraldehyde 3-phosphate. D-Glyceraldehyde 3-phosphate <=> Glycerone phosphate (R01015, EC 5.3.1.1). Catalysed by triosephosphate isomerase (TIM): CRK56321.
(6) D-Glyceraldehyde 3-phosphate <=> 3-Phospho-D-glyceroyl phosphate. D-Glyceraldehyde 3-phosphate + Orthophosphate + NAD+ <=> 3-Phospho-D-glyceroyl phosphate + NADH + H+ (R01061, EC 1.2.1.12). Catalysed by glyceraldehyde 3-phosphate dehydrogenase (phosphorylating): CRK56319.
(7) 3-Phospho-D-glyceroyl phosphate <=> 3-Phospho-D-glycerate. ATP + 3-Phospho-D-glycerate <=> ADP + 3-Phospho-D-glyceroyl phosphate (R01512, EC 2.7.2.3). Catalysed by phosphoglycerate kinase: CRK56320.
(8) 3-Phospho-D-glycerate <=> 2-Phospho-D-glycerate. 2-Phospho-D-glycerate <=> 3-Phospho-D-glycerate (R01518, EC 5.4.2.11). Catalysed by 2,3-bisphosphoglycerate-dependent phosphoglycerate mutase: CRK60228; 2,3-bisphosphoglycerate-dependent phosphoglycerate mutase: CRK59523.
(9) 2-Phospho-D-glycerate <=> Phosphoenolpyruvate. 2-Phospho-D-glycerate <=> Phosphoenolpyruvate + H2O (R00658, EC 4.2.1.11). Catalysed by enolase 1/2/3: CRK61524.
(10) Phosphoenolpyruvate => Pyruvate. ATP + Pyruvate <=> ADP + Phosphoenolpyruvate (R00200, EC 2.7.1.40). Catalysed by pyruvate kinase: CRK58784.

Citrate cycle (TCA cycle, Krebs cycle) (module M00009, complete in this genome):
(1) Acetyl-CoA + Oxaloacetate <=> Citrate. Citrate + CoA <=> Acetyl-CoA + H2O + Oxaloacetate (R00351, EC 2.3.3.1). Catalysed by citrate synthase: CRK61337, CRK61345.
(2) Citrate => Isocitrate. Citrate <=> cis-Aconitate + H2O (R01325, EC 4.2.1.3). Catalysed by aconitate hydratase: CRK56194. Then: Isocitrate <=> cis-Aconitate + H2O (R01900, EC 4.2.1.3). Catalysed by aconitate hydratase: CRK56194. Alternatively: Citrate <=> Isocitrate (R01324, EC 4.2.1.3). Catalysed by aconitate hydratase: CRK56194.
(3) Isocitrate => 2-Oxoglutarate. Isocitrate + NADP+ <=> Oxalosuccinate + NADPH + H+ (R01899, EC 1.1.1.42). Catalysed by isocitrate dehydrogenase: CRK59878. Then: Oxalosuccinate <=> 2-Oxoglutarate + CO2 (R00268, EC 1.1.1.42). Catalysed by isocitrate dehydrogenase: CRK59878. Alternatively: Isocitrate + NADP+ <=> 2-Oxoglutarate + CO2 + NADPH + H+ (R00267, EC 1.1.1.42). Catalysed by isocitrate dehydrogenase: CRK59878.
(4) 2-Oxoglutarate + Enzyme N6-(lipoyl)lysine => [Dihydrolipoyllysine-residue succinyltransferase] S-succinyldihydrolipoyllysine. 2-Oxoglutarate + Thiamin diphosphate <=> 3-Carboxy-1-hydroxypropyl-ThPP + CO2 (R00621, EC 1.2.4.2). Catalysed by multifunctional 2-oxoglutarate metabolism enzyme: CRK59650. Then: 3-Carboxy-1-hydroxypropyl-ThPP + Enzyme N6-(lipoyl)lysine <=> [Dihydrolipoyllysine-residue succinyltransferase] S-succinyldihydrolipoyllysine + Thiamin diphosphate (R03316, EC 1.2.4.2). Catalysed by multifunctional 2-oxoglutarate metabolism enzyme: CRK59650. Alternatively: 2-Oxoglutarate + Enzyme N6-(lipoyl)lysine <=> [Dihydrolipoyllysine-residue succinyltransferase] S-succinyldihydrolipoyllysine + CO2 (R01700, EC 1.2.4.2). Catalysed by multifunctional 2-oxoglutarate metabolism enzyme: CRK59650.
(5) [Dihydrolipoyllysine-residue succinyltransferase] S-succinyldihydrolipoyllysine => Succinyl-CoA + Enzyme N6-(dihydrolipoyl)lysine. Succinyl-CoA + Enzyme N6-(dihydrolipoyl)lysine <=> CoA + [Dihydrolipoyllysine-residue succinyltransferase] S-succinyldihydrolipoyllysine (R02570, EC 2.3.1.61). Catalysed by multifunctional 2-oxoglutarate metabolism enzyme: CRK59650.
(6) Enzyme N6-(dihydrolipoyl)lysine => Enzyme N6-(lipoyl)lysine. Enzyme N6-(dihydrolipoyl)lysine + NAD+ <=> Enzyme N6-(lipoyl)lysine + NADH + H+ (R07618, EC 1.8.1.4). Catalysed by dihydrolipoyl dehydrogenase: CRK55660, CRK58309.
- Alternative to steps 4-5: 2-Oxoglutarate <=> Succinyl-CoA. 2 Reduced ferredoxin + Succinyl-CoA + CO2 + 2 H+ <=> 2 Oxidized ferredoxin + 2-Oxoglutarate + CoA (R01197, EC 1.2.7.11, 1.2.7.3). Catalysed by 2-oxoglutarate/2-oxoacid ferredoxin oxidoreductase subunit alpha: CRK60108; 2-oxoglutarate/2-oxoacid ferredoxin oxidoreductase subunit beta: CRK60109.
(7) Succinyl-CoA <=> Succinate. ATP + Succinate + CoA <=> ADP + Orthophosphate + Succinyl-CoA (R00405, EC 6.2.1.5). Catalysed by succinyl-CoA synthetase alpha subunit: CRK59907; succinyl-CoA synthetase beta subunit: CRK59908.
(8) Succinate <=> Fumarate. Quinone + Succinate <=> Hydroquinone + Fumarate (R02164, EC 1.3.5.1). Catalysed by succinate dehydrogenase flavoprotein subunit: CRK55749, CRK59864; succinate dehydrogenase iron-sulfur subunit: CRK55750, CRK59865; succinate dehydrogenase cytochrome b subunit: CRK59862; succinate dehydrogenase membrane anchor subunit: CRK59863.
(9) Fumarate <=> (S)-Malate. (S)-Malate <=> Fumarate + H2O (R01082, EC 4.2.1.2). Catalysed by fumarate hydratase, class I: CRK55806; fumarate hydratase, class II: CRK61612.
(10) (S)-Malate <=> Oxaloacetate. (S)-Malate + NAD+ <=> Oxaloacetate + NADH + H+ (R00342, EC 1.1.1.37). Catalysed by malate dehydrogenase: CRK59891.

Entner-Doudoroff pathway, glucose-6P => glyceraldehyde-3P + pyruvate (module M00008, complete in this genome):
(1) beta-D-Glucose 6-phosphate => D-Glucono-1,5-lactone 6-phosphate. Reaction R02736 (CRK56330, CRK57374), as in step 1 of module M00004.
(2) D-Glucono-1,5-lactone 6-phosphate => 6-Phospho-D-gluconate. Reaction R02035 (CRK56328), as in step 2 of module M00004.
(3) 6-Phospho-D-gluconate => 2-Dehydro-3-deoxy-6-phospho-D-gluconate. 6-Phospho-D-gluconate <=> 2-Dehydro-3-deoxy-6-phospho-D-gluconate + H2O (R02036, EC 4.2.1.12). Catalysed by phosphogluconate dehydratase: CRK57375.
(4) 2-Dehydro-3-deoxy-6-phospho-D-gluconate <=> D-Glyceraldehyde 3-phosphate + Pyruvate (R05605, EC 4.1.2.14). Catalysed by 2-dehydro-3-deoxyphosphogluconate aldolase / (4S)-4-hydroxy-2-oxoglutarate aldolase: CRK57376.

Glycine cleavage system (module M00621, complete in this genome):
(1) Glycine + Lipoylprotein <=> [Protein]-S8-aminomethyldihydrolipoyllysine + CO2 (R03425, EC 1.4.4.2). Catalysed by glycine cleavage system P protein (glycine dehydrogenase): CRK56178.
(2) [Protein]-S8-aminomethyldihydrolipoyllysine + Tetrahydrofolate <=> Dihydrolipoylprotein + 5,10-Methylenetetrahydrofolate + Ammonia (R04125, EC 2.1.2.10). Catalysed by glycine cleavage system T protein (aminomethyltransferase): CRK58318.
(3) Dihydrolipoylprotein => Lipoylprotein. Dihydrolipoylprotein + NAD+ <=> Lipoylprotein + NADH + H+ (R03815, EC 1.8.1.4). Catalysed by dihydrolipoyl dehydrogenase: CRK55660, CRK58309.
(4) From the substrate of step 2: Glycine + Tetrahydrofolate => Ammonia + 5,10-Methylenetetrahydrofolate. Glycine + Tetrahydrofolate + NAD+ <=> 5,10-Methylenetetrahydrofolate + Ammonia + CO2 + NADH + H+ (R01221, EC 1.4.1.27). Catalysed by glycine cleavage system P protein (glycine dehydrogenase): CRK56178; dihydrolipoyl dehydrogenase: CRK55660, CRK58309; glycine cleavage system T protein (aminomethyltransferase): CRK58318; glycine cleavage system H protein: CRK58317.

Serine biosynthesis, glycerate-3P => serine (module M00020, complete in this genome):
(1) 3-Phospho-D-glycerate => 3-Phosphonooxypyruvate. 3-Phospho-D-glycerate + NAD+ <=> 3-Phosphonooxypyruvate + NADH + H+ (R01513, EC 1.1.1.95). Catalysed by D-3-phosphoglycerate dehydrogenase / 2-oxoglutarate reductase: CRK58880.
(2) 3-Phosphonooxypyruvate => O-Phospho-L-serine. O-Phospho-L-serine + 2-Oxoglutarate <=> 3-Phosphonooxypyruvate + L-Glutamate (R04173, EC 2.6.1.52). Catalysed by phosphoserine aminotransferase: CRK61329.
(3) O-Phospho-L-serine => L-Serine. O-Phospho-L-serine + H2O <=> L-Serine + Orthophosphate (R00582, EC 3.1.3.3). Catalysed by phosphoserine phosphatase: CRK62164.

Propanoyl-CoA metabolism, propanoyl-CoA => succinyl-CoA (module M00741, complete in this genome):
(1) Propanoyl-CoA => (S)-Methylmalonyl-CoA. ATP + Propanoyl-CoA + HCO3- <=> ADP + Orthophosphate + (S)-Methylmalonyl-CoA (R01859, EC 6.4.1.3). Catalysed by propionyl-CoA carboxylase beta subunit: CRK57468; acetyl-CoA/propionyl-CoA/long-chain acyl-CoA carboxylase, biotin carboxylase, biotin carboxyl carrier protein: CRK59801; acetyl-CoA/propionyl-CoA carboxylase carboxyl transferase subunit: CRK55634; propionyl-CoA/long-chain acyl-CoA carboxylase carboxyl transferase subunit: CRK59782; acyl-CoA carboxylase epsilon subunit: CRK59783.
(2) (S)-Methylmalonyl-CoA => (R)-Methylmalonyl-CoA. (R)-Methylmalonyl-CoA <=> (S)-Methylmalonyl-CoA (R02765, EC 5.1.99.1). Catalysed by methylmalonyl-CoA/ethylmalonyl-CoA epimerase: Methylmalonyl-CoA (CRK58973).
(3) (R)-Methylmalonyl-CoA <=> Succinyl-CoA (R00833, EC 5.4.99.2). Catalysed by methylmalonyl-CoA mutase: CRK59810, CRK59811.

Reductive pentose phosphate cycle (Calvin cycle) (module M00165, partly present):
(1) CO2 + D-Ribulose 1,5-bisphosphate => 3-Phospho-D-glycerate. Reaction R00024. No gene is listed for this step.
(2) 3-Phospho-D-glycerate <=> 3-Phospho-D-glyceroyl phosphate. Reaction R01512 (CRK56320), as in step 7 of module M00001.
(3) 3-Phospho-D-glyceroyl phosphate <=> D-Glyceraldehyde 3-phosphate. Reaction R01061 (CRK56319), as in step 6 of module M00001.
(4) D-Glyceraldehyde 3-phosphate <=> Glycerone phosphate. Reaction R01015 (CRK56321), as in step 5 of module M00001.
(5) D-Glyceraldehyde 3-phosphate + Glycerone phosphate <=> D-Fructose 1,6-bisphosphate. Reaction R01068 (CRK57381, CRK60485), as in step 4 of module M00001.
(6) D-Fructose 1,6-bisphosphate => D-Fructose 6-phosphate. D-Fructose 1,6-bisphosphate + H2O <=> D-Fructose 6-phosphate + Orthophosphate (R00762, EC 3.1.3.11). Catalysed by fructose-1,6-bisphosphatase II: CRK61615.
(7) D-Fructose 6-phosphate + D-Glyceraldehyde 3-phosphate <=> D-Erythrose 4-phosphate + D-Xylulose 5-phosphate. Reaction R01067 (CRK56333, CRK58827, CRK58828), as in step 8 of module M00004.
(8) D-Erythrose 4-phosphate + Glycerone phosphate => Sedoheptulose 1,7-bisphosphate. Sedoheptulose 1,7-bisphosphate <=> Glycerone phosphate + D-Erythrose 4-phosphate (R01829, EC 4.1.2.13). Catalysed by fructose-bisphosphate aldolase, class II: CRK57381, CRK60485.
(9) From the product of step 7: D-Erythrose 4-phosphate + D-Fructose 6-phosphate <=> Sedoheptulose 7-phosphate + D-Glyceraldehyde 3-phosphate. Reaction R08575 (CRK56332), as in step 7 of module M00004.
(10) From the product of step 8: Sedoheptulose 1,7-bisphosphate => Sedoheptulose 7-phosphate. Reaction R01845. No gene is listed for this step.
(11) Sedoheptulose 7-phosphate + D-Glyceraldehyde 3-phosphate <=> D-Ribose 5-phosphate + D-Xylulose 5-phosphate. Reaction R01641 (CRK56333, CRK58827, CRK58828), as in step 6 of module M00004.
(12) D-Ribose 5-phosphate <=> D-Ribulose 5-phosphate. Reaction R01056 (CRK55377), as in step 5 of module M00004.
(13) From the product of step 11: D-Xylulose 5-phosphate <=> D-Ribulose 5-phosphate. Reaction R01529 (CRK55225, CRK56300), as in step 4 of module M00004.
(14) D-Ribulose 5-phosphate => D-Ribulose 1,5-bisphosphate. Reaction R01523. No gene is listed for this step.

Reductive citrate cycle (Arnon-Buchanan cycle) (module M00173, partly present):
(1) Acetyl-CoA <=> Pyruvate. 2 Reduced ferredoxin + Acetyl-CoA + CO2 + 2 H+ <=> 2 Oxidized ferredoxin + Pyruvate + CoA (R01196, EC 1.2.7.11). Catalysed by 2-oxoglutarate/2-oxoacid ferredoxin oxidoreductase subunit alpha: CRK60108; 2-oxoglutarate/2-oxoacid ferredoxin oxidoreductase subunit beta: CRK60109.
(2) Pyruvate => Phosphoenolpyruvate. ATP + Pyruvate + H2O <=> AMP + Phosphoenolpyruvate + Orthophosphate (R00199, EC 2.7.9.2). Catalysed by pyruvate, water dikinase: CRK56542, CRK56585, CRK56586. Alternatively: ATP + Pyruvate + Orthophosphate <=> AMP + Phosphoenolpyruvate + Diphosphate (R00206, EC 2.7.9.1). Catalysed by pyruvate, orthophosphate dikinase: CRK56547, CRK58219.
(3) Phosphoenolpyruvate => Oxaloacetate. Reaction R00345. No gene is listed for this step.
- Alternative to steps 2-3: Pyruvate => Oxaloacetate. ATP + Pyruvate + HCO3- <=> ADP + Orthophosphate + Oxaloacetate (R00344, EC 6.4.1.1). Catalysed by pyruvate carboxylase: CRK58682.
(4) Oxaloacetate <=> (S)-Malate. Reaction R00342 (CRK59891), as in step 10 of module M00009.
(5) (S)-Malate <=> Fumarate. Reaction R01082 (CRK55806, CRK61612), as in step 9 of module M00009.
(6) Fumarate <=> Succinate. Reaction R02164 (CRK55749, CRK59864, CRK55750, CRK59865, CRK59862, CRK59863), as in step 8 of module M00009.
(7) Succinate <=> Succinyl-CoA. Reaction R00405 (CRK59907, CRK59908), as in step 7 of module M00009.
(8) Succinyl-CoA <=> 2-Oxoglutarate. Reaction R01197 (CRK60108, CRK60109), as in the alternative to steps 4-5 of module M00009.
(9) 2-Oxoglutarate <=> Isocitrate. Reaction R00267 (CRK59878), as in step 3 of module M00009.
(10) Isocitrate => cis-Aconitate. Reaction R01900 (CRK56194), as in step 2 of module M00009.
(11) cis-Aconitate => Citrate. Reaction R01325 (CRK56194), as in step 2 of module M00009.
(12) Citrate => (3S)-Citryl-CoA. Reaction R01322. No gene is listed for this step.
(13) (3S)-Citryl-CoA => Oxaloacetate + Acetyl-CoA. Reaction R00354. No gene is listed for this step.

Formaldehyde assimilation, serine pathway (module M00346, partly present):
(1) Glycine => L-Serine. 5,10-Methylenetetrahydrofolate + Glycine + H2O <=> Tetrahydrofolate + L-Serine (R00945, EC 2.1.2.1). Catalysed by glycine hydroxymethyltransferase: CRK58316, CRK59144, CRK61122.
(2) L-Serine => Hydroxypyruvate. L-Serine + Glyoxylate <=> Hydroxypyruvate + Glycine (R00588, EC 2.6.1.45). Catalysed by alanine-glyoxylate transaminase / serine-glyoxylate transaminase / serine-pyruvate transaminase: CRK58092.
(3) Hydroxypyruvate => D-Glycerate. Reaction R01388. No gene is listed for this step.
(4) D-Glycerate => 2-Phospho-D-glycerate. Reaction R08572. No gene is listed for this step.
(5) 2-Phospho-D-glycerate <=> Phosphoenolpyruvate. Reaction R00658 (CRK61524), as in step 9 of module M00001.
(6) Phosphoenolpyruvate => Oxaloacetate. Reaction R00345. No gene is listed for this step.
(7) Oxaloacetate <=> (S)-Malate. Reaction R00342 (CRK59891), as in step 10 of module M00009.
(8) (S)-Malate => L-Malyl-CoA. Reaction R01256. No gene is listed for this step.
(9) L-Malyl-CoA <=> Glyoxylate. L-Malyl-CoA <=> Acetyl-CoA + Glyoxylate (R00473, EC 4.1.3.24). Catalysed by malyl-CoA/(S)-citramalyl-CoA lyase: CRK61727.
(10) Glyoxylate => Glycine. Reaction R00588 (CRK58092), as in step 2 of module M00346.

Further reactions:
- Acetyl-CoA => Malonyl-CoA. ATP + Acetyl-CoA + HCO3- <=> ADP + Orthophosphate + Malonyl-CoA (R00742, EC 6.4.1.2). Catalysed by acetyl-CoA carboxylase, biotin carboxylase subunit: CRK55102; acetyl-CoA carboxylase biotin carboxyl carrier protein: CRK59684; acetyl-CoA/propionyl-CoA/long-chain acyl-CoA carboxylase, biotin carboxylase, biotin carboxyl carrier protein: CRK59801; acetyl-CoA/propionyl-CoA carboxylase carboxyl transferase subunit: CRK55634.
- 3-Hydroxypropionyl-CoA => Propenoyl-CoA. 3-Hydroxypropionyl-CoA <=> Propenoyl-CoA + H2O (R03045, EC 4.2.1.17). Catalysed by 3-hydroxyacyl-CoA dehydrogenase / enoyl-CoA hydratase / 3-hydroxybutyryl-CoA epimerase: CRK55962.
- Propanoyl-CoA <=> L-erythro-3-Methylmalyl-CoA. Propanoyl-CoA + Glyoxylate <=> L-erythro-3-Methylmalyl-CoA (R00934, EC 4.1.3.24). Catalysed by malyl-CoA/(S)-citramalyl-CoA lyase: CRK61727.
- (3S)-Citramalyl-CoA <=> Acetyl-CoA + Pyruvate (R00237, EC 4.1.3.25). Catalysed by malyl-CoA/(S)-citramalyl-CoA lyase: CRK61727.
- Crotonoyl-CoA <=> (S)-3-Hydroxybutanoyl-CoA. (S)-3-Hydroxybutanoyl-CoA <=> Crotonoyl-CoA + H2O (R03026, EC 4.2.1.17). Catalysed by 3-hydroxyacyl-CoA dehydrogenase / enoyl-CoA hydratase / 3-hydroxybutyryl-CoA epimerase: CRK55962.
- (S)-3-Hydroxybutanoyl-CoA <=> Acetoacetyl-CoA. (S)-3-Hydroxybutanoyl-CoA + NAD+ <=> Acetoacetyl-CoA + NADH + H+ (R01975, EC 1.1.1.35). Catalysed by 3-hydroxyacyl-CoA dehydrogenase / enoyl-CoA hydratase / 3-hydroxybutyryl-CoA epimerase: CRK55962.
- Acetoacetyl-CoA <=> Acetyl-CoA. 2 Acetyl-CoA <=> CoA + Acetoacetyl-CoA (R00238, EC 2.3.1.9). Catalysed by acetyl-CoA C-acetyltransferase: CRK55800, CRK55961, CRK57763, CRK57771, CRK57799, CRK58469, CRK58972, CRK59578, CRK59580, CRK59587, CRK60600, CRK61563.
- (2S)-Ethylmalonyl-CoA <=> (2R)-Ethylmalonyl-CoA (R09979, EC 5.1.99.1). Catalysed by methylmalonyl-CoA/ethylmalonyl-CoA epimerase: Methylmalonyl-CoA.
- (2R)-Ethylmalonyl-CoA <=> (2S)-Methylsuccinyl-CoA (R09292, EC 5.4.99.63). Catalysed by ethylmalonyl-CoA mutase: CRK59015.
- Glyoxylate + L-Glutamate => 2-Oxoglutarate + Glycine. Glycine + 2-Oxoglutarate <=> Glyoxylate + L-Glutamate (R00372, EC 2.6.1.44). Catalysed by alanine-glyoxylate transaminase / serine-glyoxylate transaminase / serine-pyruvate transaminase: CRK58092.
- Glyoxylate => Glycine. L-Alanine + Glyoxylate <=> Pyruvate + Glycine (R00369, EC 2.6.1.44). Catalysed by alanine-glyoxylate transaminase / serine-glyoxylate transaminase / serine-pyruvate transaminase: CRK58092.
- (S)-Malate <=> Pyruvate. (S)-Malate + NAD+ <=> Pyruvate + CO2 + NADH + H+ (R00214, EC 1.1.1.38). Catalysed by malate dehydrogenase (oxaloacetate-decarboxylating): CRK59670, CRK61283.
- Acetate => Acetyl-CoA. ATP + Acetate + CoA <=> AMP + Diphosphate + Acetyl-CoA (R00235, EC 6.2.1.1). Catalysed by acetyl-CoA synthetase: CRK57270, CRK61064.
- 10-Formyltetrahydrofolate => 5,10-Methenyltetrahydrofolate. 5,10-Methenyltetrahydrofolate + H2O <=> 10-Formyltetrahydrofolate + H+ (R01655, EC 3.5.4.9). Catalysed by methylenetetrahydrofolate dehydrogenase (NADP+) / methenyltetrahydrofolate cyclohydrolase: CRK59894.
- 5,10-Methenyltetrahydrofolate => 5,10-Methylenetetrahydrofolate. 5,10-Methylenetetrahydrofolate + NADP+ <=> 5,10-Methenyltetrahydrofolate + NADPH (R01220, EC 1.5.1.5). Catalysed by methylenetetrahydrofolate dehydrogenase (NADP+) / methenyltetrahydrofolate cyclohydrolase: CRK59894.
- 5,10-Methylenetetrahydrofolate => 5-Methyltetrahydrofolate. 5-Methyltetrahydrofolate + NAD+ <=> 5,10-Methylenetetrahydrofolate + NADH + H+ (R07168, EC 1.5.1.54). Catalysed by methylenetetrahydrofolate reductase (NADH): CRK55730.
- Propanoyl-CoA => Propenoyl-CoA. Propanoyl-CoA + Oxygen <=> Propenoyl-CoA + Hydrogen peroxide (R12356, EC 1.3.3.6). Catalysed by acyl-CoA oxidase: CRK58445.
- 3-Oxopropanoate => Acetyl-CoA. 3-Oxopropanoate + CoA + NAD+ <=> Acetyl-CoA + CO2 + NADH + H+ (R00705, EC 1.2.1.18, 1.2.1.27). Catalysed by malonate-semialdehyde dehydrogenase (acetylating) / methylmalonate-semialdehyde dehydrogenase: CRK55934.
- 3-Oxopropanoate => Acetyl-CoA. 3-Oxopropanoate + CoA + NADP+ <=> Acetyl-CoA + CO2 + NADPH + H+ (R00706, EC 1.2.1.18). Catalysed by malonate-semialdehyde dehydrogenase (acetylating) / methylmalonate-semialdehyde dehydrogenase: CRK55934.
- O-Acetyl-L-serine + Hydrogen sulfide => L-Cysteine. O-Acetyl-L-serine + Hydrogen sulfide <=> L-Cysteine + Acetate (R00897, EC 2.5.1.47). Catalysed by cysteine synthase: CRK60174.
- D-Ribose 5-phosphate <=> 5-Phospho-alpha-D-ribose 1-diphosphate. ATP + D-Ribose 5-phosphate <=> AMP + 5-Phospho-alpha-D-ribose 1-diphosphate (R01049, EC 2.7.6.1). Catalysed by ribose-phosphate pyrophosphokinase: CRK61503.
- (Z)-But-2-ene-1,2,3-tricarboxylate <=> (2S,3R)-3-Hydroxybutane-1,2,3-tricarboxylate. (2S,3R)-3-Hydroxybutane-1,2,3-tricarboxylate <=> (Z)-But-2-ene-1,2,3-tricarboxylate + H2O (R04425, EC 4.2.1.99). Catalysed by aconitate hydratase A / 2-methylisocitrate dehydratase: CRK56194.
- (S)-Malate <=> Acetyl-CoA + Glyoxylate. (S)-Malate + CoA <=> Acetyl-CoA + H2O + Glyoxylate (R00472, EC 2.3.3.9). Catalysed by malate synthase: CRK58644.
- Pyruvate => Acetyl-CoA. Pyruvate + CoA + NAD+ <=> Acetyl-CoA + CO2 + NADH + H+ (R00209, EC 1.2.1.104). Catalysed by pyruvate dehydrogenase E1 component: CRK55641; dihydrolipoyl dehydrogenase: CRK55660, CRK58309; pyruvate dehydrogenase E2 component (dihydrolipoyllysine-residue acetyltransferase): CRK55659.
- Butanoyl-CoA => Crotonoyl-CoA. Butanoyl-CoA + FAD <=> FADH2 + Crotonoyl-CoA (R01175, EC 1.3.3.6). Catalysed by acyl-CoA oxidase: CRK58445.
- Crotonoyl-CoA => Butanoyl-CoA. Butanoyl-CoA + NADP+ <=> Crotonoyl-CoA + NADPH + H+ (R09738, EC 1.3.1.86). Catalysed by crotonyl-CoA reductase: CRK58980.
- (S)-3-Hydroxybutanoyl-CoA <=> Acetoacetyl-CoA. (S)-3-Hydroxybutanoyl-CoA + NADP+ <=> Acetoacetyl-CoA + NADPH + H+ (R01976, EC 1.1.1.157). Catalysed by 3-hydroxybutyryl-CoA dehydrogenase: 3-hydroxybutyryl-CoA (CRK57416), 3-hydroxybutyryl-CoA (CRK59000), 3-hydroxybutyryl-CoA (CRK61413).
- 2-Oxoglutarate => Succinyl-CoA. 2-Oxoglutarate + CoA + NAD+ <=> Succinyl-CoA + CO2 + NADH + H+ (R08549, EC 1.2.1.105). Catalysed by dihydrolipoyl dehydrogenase: CRK55660, CRK58309; multifunctional 2-oxoglutarate metabolism enzyme: CRK59650.
- alpha-D-Glucose 6-phosphate <=> beta-D-Fructose 6-phosphate (R02740, EC 5.3.1.9). Catalysed by glucose-6-phosphate isomerase: CRK56331; glucose/mannose-6-phosphate isomerase: CRK56709.
- L-Serine => Ammonia + Pyruvate. L-Serine <=> Pyruvate + Ammonia (R00220, EC 4.3.1.17, 4.3.1.19). Catalysed by L-serine dehydratase: CRK58315; threonine dehydratase: CRK58905.
- D-Gluconic acid => 6-Phospho-D-gluconate. ATP + D-Gluconic acid <=> ADP + 6-Phospho-D-gluconate (R01737, EC 2.7.1.12). Catalysed by gluconokinase: CRK56488.
- Formaldehyde => Formate. S-(Hydroxymethyl)glutathione + NAD+ <=> S-Formylglutathione + NADH + H+ (R06983, EC 1.1.1.284). Catalysed by S-(hydroxymethyl)glutathione dehydrogenase / alcohol dehydrogenase: CRK58325.

Modules complete in this genome:
- Serine biosynthesis, glycerate-3P => serine (M00020)
- Citrate cycle, first carbon oxidation, oxaloacetate => 2-oxoglutarate (M00010)
- Citrate cycle, second carbon oxidation, 2-oxoglutarate => oxaloacetate (M00011)
- Glycolysis, core module involving three-carbon compounds (M00002)
- Pentose phosphate pathway (Pentose phosphate cycle) (M00004)
- PRPP biosynthesis, ribose-5P => PRPP (M00005)
- Pentose phosphate pathway, oxidative phase, glucose-6P => ribulose-5P (M00006)
- Glycolysis (Embden-Meyerhof pathway), glucose => pyruvate (M00001)
- Pentose phosphate pathway, non-oxidative phase, fructose-6P => ribose-5P (M00007)
- Entner-Doudoroff pathway, glucose-6P => glyceraldehyde-3P + pyruvate (M00008)
- Citrate cycle (TCA cycle, Krebs cycle) (M00009)
- Propanoyl-CoA metabolism, propanoyl-CoA => succinyl-CoA (M00741)
- Glycine cleavage system (M00621)
- Pyruvate oxidation, pyruvate => acetyl-CoA (M00307)
